v4.1.2 (Halion1/dFBA-Y.lipo): Butanoate metabolism
Organism: Yarrowia lipolytica
9 reactions and 8 genes.

reaction | equation | compartment | EC | gene rule | PMID
y000016: 2-aceto-2-hydroxybutanoate synthase | 2-oxobutanoate + H+ + pyruvate => (S)-2-acetyl-2-hydroxybutanoate + CO2 | mitochondrion | 2.2.1.6 | YALI0C00253g or (YALI0C09636g and YALI0C00253g) | 8972574
y000097: acetolactate synthase | H+ + 2 pyruvate => 2-acetyllactic acid + CO2 | mitochondrion | 2.2.1.6 | YALI0C00253g or (YALI0C09636g and YALI0C00253g) | 8972574
y000103: acetyl-CoA C-acetyltransferase | 2 acetyl-CoA => acetoacetyl-CoA + CoA | cytoplasm | 2.3.1.9 | YALI0B08536g or YALI0E11099g | -
y000559: hydroxymethylglutaryl CoA synthase | acetoacetyl-CoA + acetyl-CoA + H2O => 3-hydroxy-3-methylglutaryl-CoA + CoA + H+ | cytoplasm | 2.3.3.10 | YALI0F30481g | -
y000104: acetyl-CoA C-acetyltransferase | 2 acetyl-CoA => acetoacetyl-CoA + CoA | mitochondrion | 2.3.1.9 | YALI0B08536g or YALI0E11099g | -
y000560: hydroxymethylglutaryl CoA synthase | acetoacetyl-CoA + acetyl-CoA + H2O => 3-hydroxy-3-methylglutaryl-CoA + CoA + H+ | mitochondrion | 2.3.3.10 | YALI0F30481g | -
y000068: 4-aminobutyrate transaminase | 2-oxoglutarate + gamma-aminobutyrate => L-glutamate + succinic semialdehyde | cytoplasm | 2.6.1.19 | YALI0E18238g | 10590462
y000469: glutamate decarboxylase | H+ + L-glutamate => CO2 + gamma-aminobutyrate | cytoplasm | 4.1.1.15 | YALI0F08415g | 11031268
y001023: succinate-semialdehyde dehydrogenase (NADP) | H2O + NADP(+) + succinic semialdehyde => 2 H+ + NADPH + succinate | cytoplasm | 1.2.1.16 | YALI0F26191g | 11031268

Genes: YALI0C00253g, YALI0C09636g, YALI0E18238g, YALI0B08536g, YALI0E11099g, YALI0F08415g, YALI0F30481g, YALI0F26191g